Glyoxylate and dicarboxylate metabolism in Helcococcus kunzii
Subsystem of 40091.23 (emmamglass/PATHGENN), a genome-scale metabolic model of Helcococcus kunzii. It holds 4 reactions and 6 genes.
The model file names no subsystems; reactions are grouped by the subsystem or pathway that their identifiers have in BiGG, VMH, KEGG or MetaCyc, so a group may be only a fragment of its pathway.
The model names genes by KEGG entries, such as cpas:Clopa_0712. These are probably homologs, not this organism's own genes.

reaction | equation | compartment | EC | gene rule | PMID
rxn18964_c: 2-Keto-4-Hydroxyglutaric Aldolase | 4-Hydroxy-2-oxoglutarate <=> Glyoxalate + Pyruvate | cytosol | 4.1.3.16, 4.1.3.42 | cpas:Clopa_0712 or rgn:RGna_15170 | -
rxn35247_c: Phosphoglycolate Phosphatase, Glyoxysomal | 2-Phosphoglycolate + H2O => Glycolate + Phosphate | cytosol | 3.1.3.18 | apr:Apre_0156 | -
rxn19763_c: Aminomethyltransferase | NAD + Glycine + Tetrahydrofolate <=> NADH + CO2 + NH3 + 5-10-Methylenetetrahydrofolate | cytosol | 1.4.4.2, 1.8.1.4, 2.1.2.10 | gsa:FOC50_05850 or csh:Closa_1168 | -
rxn33328_c: Nad+ Oxidoreductase | NAD + Formate => NADH + CO2 | cytosol | 1.17.1.9, 1.2.1.2 | miv:C4E04_06020 | -

Genes: cpas:Clopa_0712, rgn:RGna_15170, apr:Apre_0156, gsa:FOC50_05850, csh:Closa_1168, miv:C4E04_06020